Cardiolipin Biosynthesis CL(a-15:0/a-21:0/a-21:0/24:0) (SMP0423834)

Organism: Mus musculus
Category: Metabolite Pathway / Metabolic

Summary
Cardiolipin (CL) is an important component of the inner mitochondrial membrane where it constitutes about 20% of the total lipid composition. It is essential for the optimal function of numerous enzymes that are involved in mitochondrial energy metabolism (Wikipedia). Cardiolipin biosynthesis occurs mainly in the mitochondria, but there also exists an alternative synthesis route for CDP-diacylglycerol that takes place in the endoplasmic reticulum. This second route may supplement this pathway. All membrane-localized enzymes are coloured dark green in the image. First, dihydroxyacetone phosphate (or glycerone phosphate) from glycolysis is used by the cytosolic enzyme glycerol-3-phosphate dehydrogenase [NAD(+)] to synthesize sn-glycerol 3-phosphate. Second, the mitochondrial outer membrane enzyme glycerol-3-phosphate acyltransferase esterifies an acyl-group to the sn-1 position of sn-glycerol 3-phosphate to form 1-acyl-sn-glycerol 3-phosphate (lysophosphatidic acid or LPA). Third, the enzyme 1-acyl-sn-glycerol-3-phosphate acyltransferase converts LPA into phosphatidic acid (PA or 1,2-diacyl-sn-glycerol 3-phosphate) by esterifying an acyl-group to the sn-2 position of the glycerol backbone. PA is then transferred to the inner mitochondrial membrane to continue cardiolipin synthesis. Fourth, magnesium-dependent phosphatidate cytidylyltransferase catalyzes the conversion of PA into CDP-diacylglycerol. Fifth, CDP-diacylglycerol--glycerol-3-phosphate 3-phosphatidyltransferase synthesizes phosphatidylglycerophosphate (PGP). Sixth, phosphatidylglycerophosphatase and protein-tyrosine phosphatase dephosphorylates PGP to form phosphatidylglycerol (PG). Last, cardiolipin synthase catalyzes the synthesis of cardiolipin by transferring a phosphatidyl group from a second CDP-diacylglycerol to PG. It requires a divalent metal cation cofactor.

Proteins
Glycerol-3-phosphate dehydrogenase [NAD(+)], cytoplasmic (Gpd1, P13707); Glycerol-3-phosphate dehydrogenase [NAD(+)], cytoplasmic (Gpd1, Q5DTS5); 1-Acyl-sn-glycerol-3-phosphate acyltransferase epsilon (Agpat5, Q9D1E8); 1-acyl-sn-glycerol-3-phosphate acyltransferase epsilon (Agpat5, Q8CGN6); Phosphatidate cytidylyltransferase 2 (Cds2, Q99L43); Phosphatidate cytidylyltransferase 2 (Cds2, Q6NSU1); CDP-diacylglycerol--glycerol-3-phosphate 3-phosphatidyltransferase, mitochondrial (Pgs1, Q8BHF7); CDP-diacylglycerol--glycerol-3-phosphate 3-phosphatidyltransferase, mitochondrial (Pgs1, Q8R4R7); Phosphatidylglycerophosphatase and protein-tyrosine phosphatase 1 (Ptpmt1, Q66GT5); Phosphatidylglycerophosphatase and protein-tyrosine phosphatase 1 (Ptpmt1, Q9D622); Glycerol-3-phosphate acyltransferase; Cardiolipin synthase

Genes in the diagram
Gpam, Crls1

Metabolites
Anteisoheneicosanoyl-CoA; Anteisopentadecanoyl-CoA; CDP-DG(a-15:0/a-21:0); Coenzyme A; Cytidine monophosphate; Cytidine triphosphate; Dihydroxyacetone phosphate; Glycerol 3-phosphate; Hydrogen Ion; NAD; NADH; PG(16:0/16:0); Phosphate; Pyrophosphate; Water

Reactions among these elements
1. Dihydroxyacetone phosphate + NADH => Glycerol 3-phosphate + NAD; enzyme: Glycerol-3-phosphate dehydrogenase [NAD(+)], cytoplasmic (Gpd1)

References
PMID 3027100, PMID 3755721, PMID 3015943, PMID 1721057, PMID 16682971, PMID 16141072